One subsystem of SRR9220035.asm1 (Gibbons-Lab/2021_microbiome_course_data), a genome-scale metabolic model of an organism or community that the file does not name: 10 reactions and 1 gene.
The model file names no subsystems; reactions are grouped by the subsystem or pathway that their identifiers have in BiGG, VMH, KEGG or MetaCyc, so a group may be only a fragment of its pathway.

1. TNT nitroreductase 4 Hydroxylamino 2 6 dinitrotoluene
   H+ + 2 Nicotinamide adenine dinucleotide phosphate - reduced + 2 4 6 Trinitrotoluene → 4 Hydroxylamino 2 6 dinitrotoluene + H2O + 2 Nicotinamide adenine dinucleotide phosphate  (cytosol)
   Genes: k141_13_47

2. 2 4 6 dinitrotoluene meisenheimer dihydrideTNT derived hydroxylamines condensation
   4 Hydroxylamino 2 6 dinitrotoluene + 2 4 6 trinitrotoluene Meisenheimer dihydride complex → N N bis 3 5 dinitrotolyl amine + H2O + Nitrite  (cytosol)
   Genes: none (spontaneous)

3. N N bis 3 5 dinitrotolyl  amine extrusion pump
   N N bis 3 5 dinitrotolyl amine [cytosol] + H+ [periplasm] → N N bis 3 5 dinitrotolyl amine [extracellular space] + H+ [cytosol]

4. TNT nitroreductase 4 Hydroxylamino 2 6 dinitrotoluene
   H+ + 2 Nicotinamide adenine dinucleotide - reduced + 2 4 6 Trinitrotoluene → 4 Hydroxylamino 2 6 dinitrotoluene + H2O + 2 Nicotinamide adenine dinucleotide  (cytosol)
   Genes: k141_13_47

5. TNT nitroreductase 2 Hydroxylamino 4 6 dinitrotoluene
   H+ + 2 Nicotinamide adenine dinucleotide phosphate - reduced + 2 4 6 Trinitrotoluene → 2 Hydroxylamino 4 6 dinitrotoluene + H2O + 2 Nicotinamide adenine dinucleotide phosphate  (cytosol)
   Genes: k141_13_47

6. 2 4 6 dinitrotoluene meisenheimer dihydrideTNT derived hydroxylamines condensation
   2 Hydroxylamino 4 6 dinitrotoluene + 2 4 6 trinitrotoluene Meisenheimer dihydride complex → N 2 methyl 3 5 dinitrophenyl 4 methyl 3 5 dinitroaniline + H2O + Nitrite  (cytosol)
   Genes: none (spontaneous)

7. N  2 methyl 3 5 dinitrophenyl  4 methyl 3 5 dinitroaniline extrusion pump
   N 2 methyl 3 5 dinitrophenyl 4 methyl 3 5 dinitroaniline [cytosol] + H+ [periplasm] → N 2 methyl 3 5 dinitrophenyl 4 methyl 3 5 dinitroaniline [extracellular space] + H+ [cytosol]

8. TNT nitroreductase 2 Hydroxylamino 4 6 dinitrotoluene
   H+ + 2 Nicotinamide adenine dinucleotide - reduced + 2 4 6 Trinitrotoluene → 2 Hydroxylamino 4 6 dinitrotoluene + H2O + 2 Nicotinamide adenine dinucleotide  (cytosol)
   Genes: k141_13_47

9. TNT nitroreductase Meisenheimer monohydride complex forming
   H+ + Nicotinamide adenine dinucleotide phosphate - reduced + 2 2 4 6 Trinitrotoluene → Nicotinamide adenine dinucleotide phosphate + 2 2 4 6 Trinitrotoluene Meisenheimer monohydride complex  (cytosol)
   Genes: k141_13_47

10. TNT nitroreductase Meisenheimer dihydride complex forming
   H+ + Nicotinamide adenine dinucleotide phosphate - reduced + 2 2 4 6 Trinitrotoluene Meisenheimer monohydride complex → Nicotinamide adenine dinucleotide phosphate + 2 2 4 6 trinitrotoluene Meisenheimer dihydride complex  (cytosol)
   Genes: k141_13_47

Subsystem: Xenobiotic tolerance